Skeletal Muscle ['T3(81403)'] (ACabbia/tissueModels-distance): Pyrimidine metabolism
Organism: an organism or community that the file does not name
5 reactions and 4 genes.
The model file names no subsystems; reactions are grouped by the subsystem or pathway that their identifiers have in BiGG, VMH, KEGG or MetaCyc, so a group may be only a fragment of its pathway.

1. cytidylate kinase (CMP),nuclear, EC 2.7.4.14, 2.7.4.25
   ATP(4-) + CMP(2-) <-> ADP(3-) + CDP(3-)  (nucleus)
   Genes: HGNC:18170

2. deoxyuridine kinase (ATP:Deoxyuridine), mitochondrial, EC 2.7.1.145, 2.7.1.21
   ATP(4-) + 2'-deoxyuridine -> ADP(3-) + dUMP(2-) + proton  (mitochondrion)
   Genes: HGNC:11831

3. dUTP diphosphatase, EC 3.6.1.-, 3.6.1.23, 3.6.1.9
   dUTP + water -> dUMP(2-) + proton + diphosphate(3-)  (mitochondrion)
   Genes: HGNC:3078 or HGNC:6176

4. dUTP diphosphatase, nuclear, EC 3.6.1.-, 3.6.1.23, 3.6.1.9
   dUTP + water -> dUMP(2-) + proton + diphosphate(3-)  (nucleus)
   Genes: HGNC:3078

5. thymidine kinase (ATP:thymidine), EC 2.7.1.145, 2.7.1.21
   ATP(4-) + thymidine -> ADP(3-) + dTMP(2-) + proton  (mitochondrion)
   Genes: HGNC:11831

Genes: HGNC:18170, HGNC:11831, HGNC:3078, HGNC:6176